# Phosphatidylethanolamine Biosynthesis PE(22:5(7Z,10Z,13Z,16Z,19Z)/22:4(7Z,10Z,13Z,16Z)) (SMP0150858, PW152527)

Organism: Bos taurus
Category: Metabolite Pathway / Metabolic
Propagated by homology from SMP0015803

## Description
Phosphatidylethanolamines (PE) are a class of phospholipids that incorporate a phosphoric acid headgroup into a diacylglycerol backbone. They are the second most abundant phospholipid in eukaryotic cell membranes, and contrary to phosphatidylcholine, it is concentrated with phosphatidylserine in the cell membrane's inner leaflet. In Homo sapiens, there exist two phosphatidylethanolamine biosynthesis pathways. In the visualization, all enzymes that are dark green in colour are membrane-localized. The first pathway synthesizes phosphatidylethanolamine from ethanolamine via the Kennedy pathway. First, the cytosol-localized enzyme choline/ethanolamine kinase catalyzes the conversion of choline into phosphocholine. Second, choline-phosphate cytidylyltransferase, localized to the endoplasmic reticulum membrane, catalyzes the conversion of phosphocholine to CDP-choline. Last, choline/ethanolaminephosphotransferase catalyzes phosphatidylcholine biosynthesis from CDP-choline. It requires either magnesium or manganese ions as cofactors. Phosphatidylethanolamine is also synthesized from phosphatidylserine at the mitochondrial inner membrane by phosphatidylserine decarboxylase. Phosphatidylserine, itself, is synthesized using a base-exchange reaction with phosphatidylcholine. This reaction is catalyzed by phosphatidylserine synthase which is located in the endoplasmic reticulum membrane.

## Reactions among these elements
1. Ethanolamine + Adenosine triphosphate => O-Phosphoethanolamine + Adenosine diphosphate + Hydrogen Ion; catalysed by Choline/ethanolamine kinase
2. Cytidine triphosphate + O-Phosphoethanolamine => Pyrophosphate + CDP-ethanolamine; catalysed by Ethanolamine-phosphate cytidylyltransferase (PCYT2)
3. CDP-ethanolamine + DG(22:5(7Z,10Z,13Z,16Z,19Z)/22:4(7Z,10Z,13Z,16Z)/0:0) => Cytidine monophosphate + PE(22:5(7Z,10Z,13Z,16Z,19Z)/22:4(7Z,10Z,13Z,16Z)); catalysed by Choline/ethanolaminephosphotransferase
4. PC(22:5(7Z,10Z,13Z,16Z,19Z)/22:4(7Z,10Z,13Z,16Z)) + L-Serine => Choline + PS(22:5(7Z,10Z,13Z,16Z,19Z)/22:4(7Z,10Z,13Z,16Z)); catalysed by Phosphatidylserine synthase
5. PS(22:5(7Z,10Z,13Z,16Z,19Z)/22:4(7Z,10Z,13Z,16Z)) => PE(22:5(7Z,10Z,13Z,16Z,19Z)/22:4(7Z,10Z,13Z,16Z)) + Carbon dioxide; catalysed by Phosphatidylserine decarboxylase

## Proteins
Ethanolamine-phosphate cytidylyltransferase (PCYT2, Q5EA75)

## Metabolites
Adenosine diphosphate; Adenosine triphosphate; Carbon dioxide; CDP-ethanolamine; Choline; Cytidine monophosphate; Cytidine triphosphate; DG(22:5(7Z,10Z,13Z,16Z,19Z)/22:4(7Z,10Z,13Z,16Z)/0:0); Ethanolamine; Hydrogen Ion; L-Serine; O-Phosphoethanolamine; PC(22:5(7Z,10Z,13Z,16Z,19Z)/22:4(7Z,10Z,13Z,16Z)); PE(22:5(7Z,10Z,13Z,16Z,19Z)/22:4(7Z,10Z,13Z,16Z)); Phosphatidylcholine; PS(22:5(7Z,10Z,13Z,16Z,19Z)/22:4(7Z,10Z,13Z,16Z)); Pyrophosphate

## References
PMID 19393038, PMID 16305752, PMID 6859873